De Novo Triacylglycerol Biosynthesis TG(16:1(9Z)/18:4(6Z,9Z,12Z,15Z)/20:3(5Z,8Z,11Z)) (SMP0089643, PW090663)

Organism: Rattus norvegicus
Category: Metabolic
Propagated by homology from PW022449

Summary
A triglyceride (TG, triacylglycerol, TAG, or triacylglyceride) is an ester derived from glycerol and three fatty acids. Triglycerides are the main constituents of body fat in humans and other animals, as well as vegetable fat. They are also present in the blood to enable the bidirectional transference of adipose fat and blood glucose from the liver, and are a major component of human skin oils (Wikipedia). De novo biosynthesis of triglycerides is also known as the phosphatidic acid pathway, and it is mainly associated with the liver and adipose tissue. All membrane-localized enzymes are coloured dark green in the image. First, dihydroxyacetone phosphate (or glycerone phosphate) from glycolysis is used by the cytosolic enzyme glycerol-3-phosphate dehydrogenase [NAD(+)] to synthesize sn-glycerol 3-phosphate. Second, the mitochondrial outer membrane enzyme glycerol-3-phosphate acyltransferase esterifies an acyl-group to the sn-1 position of sn-glycerol 3-phosphate to form 1-acyl-sn-glycerol 3-phosphate (lysophosphatidic acid or LPA). The next three steps are localized to the endoplasmic reticulum membrane. The enzyme 1-acyl-sn-glycerol-3-phosphate acyltransferase converts LPA into phosphatidic acid (1,2-diacyl-sn-glycerol 3-phosphate) by esterifying an acyl-group to the sn-2 position of the glycerol backbone. Next, magnesium-dependent phosphatidate phosphatase catalyzes the conversion of phosphatidic acid into diacylglycerol. Last, the enzyme diacylglycerol O-acyltransferase synthesizes triacylglycerol from diacylglycerol and a fatty acyl-CoA.

Proteins
Glycerol-3-phosphate dehydrogenase [NAD(+)] (Gpd1l, D3ZAP9); Glycerol-3-phosphate acyltransferase 2, mitochondrial (Gpat2, D3ZI76); 1-acylglycerol-3-phosphate O-acyltransferase 1; Lipin 2; Diacylglycerol O-acyltransferase 1 (Dgat1, Q9ERM3)

Metabolites
Coenzyme A; DG(16:1(9Z)/18:4(6Z,9Z,12Z,15Z)/0:0); Dihydroxyacetone phosphate; Glycerol 3-phosphate; Hydrogen Ion; LPA(16:1(9Z)/0:0); Meadoyl-CoA; NAD; NADH; PA(16:1(9Z)/18:4(6Z,9Z,12Z,15Z)); Palmitoleyl-CoA; Phosphate; Stearidonoyl-CoA; TG(16:1(9Z)/18:4(6Z,9Z,12Z,15Z)/20:3(5Z,8Z,11Z)); Water

Reactions and transport
1. NADH + Dihydroxyacetone phosphate + Hydrogen Ion => NAD + Glycerol 3-phosphate; catalysed by Glycerol-3-phosphate dehydrogenase [NAD(+)], cytoplasmic (Gpd1l)
2. Palmitoleyl-CoA + Glycerol 3-phosphate => Coenzyme A + LPA(16:1(9Z)/0:0); catalysed by Glycerol-3-phosphate acyltransferase 2, mitochondrial (Gpat2)
3. Transport: LPA(16:1(9Z)/0:0) [Mitochondrial Outer Membrane] => LPA(16:1(9Z)/0:0) [Endoplasmic Reticulum Membrane]
4. LPA(16:1(9Z)/0:0) + Stearidonoyl-CoA => Coenzyme A + PA(16:1(9Z)/18:4(6Z,9Z,12Z,15Z)); catalysed by 1-acylglycerol-3-phosphate O-acyltransferase 1
5. PA(16:1(9Z)/18:4(6Z,9Z,12Z,15Z)) + Water => DG(16:1(9Z)/18:4(6Z,9Z,12Z,15Z)/0:0) + Phosphate; catalysed by Lipin 2
6. DG(16:1(9Z)/18:4(6Z,9Z,12Z,15Z)/0:0) + Meadoyl-CoA => Coenzyme A + TG(16:1(9Z)/18:4(6Z,9Z,12Z,15Z)/20:3(5Z,8Z,11Z)); catalysed by Diacylglycerol O-acyltransferase (Dgat1)

Linked pathways
Glycolysis via Dihydroxyacetone phosphate